One subsystem of AGORA2 Escherichia coli O26 H11 str 11368, a genome-scale metabolic model of Escherichia coli O26 H11 str 11368, version 2.01: 14 reactions and 14 genes.

1. 4-amino-5-hydroxymethyl-2-methylpyrimidine synthetase
   5-amino-1-(5-phospho-D-ribosyl)imidazole + H2O → 4-Amino-5-hydroxymethyl-2-methylpyrimidine + glycolaldehyde + 0.5 O2 + phosphate  (cytosol)
   Genes: ECO26_RS26885

2. hydroxymethylpyrimidine kinase (ATP), EC 2.7.1.49
   4-Amino-5-hydroxymethyl-2-methylpyrimidine + ATP → 4-Amino-2-methyl-5-phosphomethylpyrimidine + ADP + H+  (cytosol)
   Genes: ECO26_RS15725

3. phosphomethylpyrimidine kinase, EC 2.7.4.7
   4-Amino-2-methyl-5-phosphomethylpyrimidine + ATP → 2-Methyl-4-amino-5-hydroxymethylpyrimidine diphosphate + ADP  (cytosol)
   Genes: 573235.3.3077_18.peg

4. thiamine-phosphate diphosphorylase, EC 2.5.1.3
   2-Methyl-4-amino-5-hydroxymethylpyrimidine diphosphate + 4-Methyl-5-(2-phosphoethyl)-thiazole + H+ → Diphosphate + Thiamin monophosphate  (cytosol)
   Genes: ECO26_RS26880

5. Thiamin Phosphatase, EC 3.1.3.1, 3.1.3.100, 3.1.3.2
   H2O + Thiamin monophosphate → phosphate + Thiamin  (cytosol)

6. thiamine kinase, EC 2.7.1.89
   ATP + Thiamin → ADP + H+ + Thiamin monophosphate  (cytosol)
   Genes: ECO26_RS07600

7. thiamine-phosphate kinase, EC 2.7.4.16
   ATP + Thiamin monophosphate → ADP + Thiamine diphosphate  (cytosol)
   Genes: ECO26_RS02310

8. Thiamine-phosphate diphosphorylase
   2-Methyl-4-amino-5-hydroxymethylpyrimidine diphosphate + 4-Methyl-5-[2-(phosphonooxy)ethyl]-1,3-thiazole-2-carboxylate + 2 H+ ⇌ CO2 + Diphosphate + Thiamin monophosphate  (cytosol)
   Genes: 573235.3.5257_5.peg

9. 4-amino-2-methyl-5-phosphomethylpyrimidine synthetase
   5-amino-1-(5-phospho-D-ribosyl)imidazole + H2O + NAD+ → 4-Amino-2-methyl-5-phosphomethylpyrimidine + 2 Formate + 3 H+ + NADH  (cytosol)

10. 4-amino-2-methyl-5-phosphomethylpyrimidine synthetase
   5-amino-1-(5-phospho-D-ribosyl)imidazole + S-Adenosyl-L-methionine → 4-Amino-2-methyl-5-phosphomethylpyrimidine + carbon monoxide + 5-Deoxyadenosine + Formate + 2 H+ + L-methionine  (cytosol)
   Genes: 573235.3.5258_16.peg

11. hydroxyethylthiazole kinase, EC 2.7.1.50
   4-Methyl-5-(2-hydroxyethyl)-thiazole + ATP → 4-Methyl-5-(2-phosphoethyl)-thiazole + ADP + H+  (cytosol)
   Genes: ECO26_RS15730

12. tRNA uracil 4-sulfurtransferase
   Adenylyl-[ThiS protein] + S-sulfanylcysteine-[IscS protein] + NADPH ⇌ AMP + HS-[IscS protein] + NADP+ + Thiocarboxy-[ThiS protein]  (cytosol)
   Genes: 573235.3.460_21.peg

13. Thiazole synthase
   1-deoxy-D-xylulose 5-phosphate + Iminoglycine + Thiocarboxy-[ThiS protein] ⇌ 2-[(2R,5Z)-2-Carboxy-4-methylthiazol-5(2H)-ylidene]ethyl phosphate + 2 H2O + H+ + [ThiS protein]  (cytosol)
   Genes: 573235.3.5254.peg

14. thiazole phosphate synthesis
   ATP + L-cysteine + 1-deoxy-D-xylulose 5-phosphate + L-tyrosine → 4-Hydroxy-benzyl alcohol + 4-Methyl-5-(2-phosphoethyl)-thiazole + L-alanine + AMP + CO2 + H2O + H+ + Diphosphate  (cytosol)
   Genes: ECO26_RS26875 and unknown gene and ECO26_RS26865 and unknown genes and ECO26_RS26870

Genes: ECO26_RS26885, 573235.3.5258_16.peg, 573235.3.5254.peg, ECO26_RS15730, ECO26_RS15725, 573235.3.3077_18.peg, 573235.3.460_21.peg, ECO26_RS26875, ECO26_RS26865, ECO26_RS26870, ECO26_RS07600, ECO26_RS02310, ECO26_RS26880, 573235.3.5257_5.peg

Subsystem: Thiamine metabolism